Alanine, aspartate and glutamate metabolism in an organism or community that the file does not name
Subsystem of universe_bacteria (cdanielmachado/carveme), a genome-scale metabolic model of an organism or community that the file does not name. It holds 7 reactions.
The model file names no subsystems; reactions are grouped by the subsystem or pathway that their identifiers have in BiGG, VMH, KEGG or MetaCyc, so a group may be only a fragment of its pathway.

- 2-Oxoglutarate + Beta-Alanine ⇌ L-Glutamate + Malonate semialdehyde in the cytosol. 3-Aminopropanoate 2-oxoglutarate aminotransferase, no gene assigned.
- H+ + Malonate semialdehyde ⇌ Acetaldehyde + CO2 in the cytosol. MSADC, no gene assigned.
- 4-Aminobutanoate + Glyoxylate → Glycine + Succinic semialdehyde in the cytosol. A4GA, no gene assigned.
- 4-Aminobutanoate + Pyruvate → L-Alanine + Succinic semialdehyde in the cytosol. A4PA, no gene assigned.
- Acetamide + H2O → Acetate + Ammonium in the cytosol. Acetamidase (EC 3.5.1.4), no gene assigned. Rhea 45048, 45049; KEGG R00321; MetaNetX MNXR95815.
- L-Aspartate + H+ → L-Alanine + CO2 in the cytosol. Aspartate 4-decarboxylase (EC 4.1.1.12), no gene assigned. Rhea 12621, 12622; KEGG R00397; MetaNetX MNXR96078.
- Pyruvate + L-Serine → L-Alanine + Hydroxypyruvate in the cytosol. Serine-pyruvate aminotransferase (EC 2.6.1.51), no gene assigned. Rhea 22852, 22853; KEGG R00585; MetaNetX MNXR104504.